# Phenylalanine metabolism - Clostridium perfringens SM101
KEGG pathway cpr00360
Organism: Clostridium perfringens SM101 (Prokaryotes > Bacteria > Clostridia > Clostridium)
Projected from a reference pathway through KEGG orthologs, so not all of it need apply to this organism.
Class: Metabolism > Amino acid metabolism

[Reactions]
* (3S)-3-Hydroxyadipyl-CoA => 3-Oxoadipyl-CoA. (3S)-3-Hydroxyadipyl-CoA + NAD+ <=> 3-Oxoadipyl-CoA + NADH + H+ (R06941, EC 1.1.1.157). Catalysed by 3-hydroxybutyryl-CoA dehydrogenase: hbd (CPR_2283).
* Phenylpyruvate <=> L-Phenylalanine. L-Phenylalanine + 2-Oxoglutarate <=> Phenylpyruvate + L-Glutamate (R00694, EC 2.6.1.1). Catalysed by aspartate aminotransferase: aspB (CPR_1642).
* L-Phenylalanine => N-Acetyl-L-phenylalanine. Acetyl-CoA + L-Phenylalanine <=> CoA + N-Acetyl-L-phenylalanine (R00693, EC 2.3.1.53). Catalysed by L-phenylalanine/L-methionine N-acetyltransferase: CPR_0798.
